Leptolyngbya_sp.O-77 (paromita98/RECONSTRUCTION-OF-GENOME-SCALE-METABOLIC-MODEL): TRPSYN-PWY2
Organism: an organism or community that the file does not name
8 reactions and 8 genes.

1. chorismate pyruvate-lyase (amino-accepting; anthranilate-forming) (rxn00726_c0), EC 4.1.3.27
   NH3 + Chorismate => H2O + H+ + Pyruvate + Anthranilate  (cytosol)
   Genes: NZ_AP017367_1_3964487_3965068 and NZ_AP017367_1_4929096_4927561

2. N-(5-Phospho-D-ribosyl)anthranilate:pyrophosphate phosphoribosyl-transferase (rxn00791_c0), EC 2.4.2.18
   PRPP + Anthranilate => PPi + H+ + N-5-phosphoribosyl-anthranilate  (cytosol)
   Genes: NZ_AP017367_1_4571124_4570222

3. N-(5-Phospho-beta-D-ribosyl)anthranilate ketol-isomerase (rxn02508_c0), EC 5.3.1.24
   N-5-phosphoribosyl-anthranilate <=> 1-(2-carboxyphenylamino)-1-deoxyribulose 5-phosphate  (cytosol)
   Genes: NZ_AP017367_1_1301433_1300801

4. 1-(2-Carboxyphenylamino)-1-deoxy-D-ribulose-5-phosphate carboxy-lyase(cyclizing) (rxn02507_c0), EC 4.1.1.48
   H+ + 1-(2-carboxyphenylamino)-1-deoxyribulose 5-phosphate => H2O + CO2 + Indoleglycerol phosphate  (cytosol)
   Genes: NZ_AP017367_1_3705134_3705919

5. (1S,2R)-1-C-(indol-3-yl)glycerol 3-phosphate D-glyceraldehyde-3-phosphate-lyase (rxn01682_c0), EC 4.2.1.20
   Indoleglycerol phosphate <=> indol + Glyceraldehyde3-phosphate  (cytosol)
   Genes: NZ_AP017367_1_2715147_2715887 and NZ_AP017367_1_5188923_5187733

6. L-serine hydro-lyase (adding indole; L-tryptophan-forming) (rxn00474_c0), EC 4.2.1.20
   L-Serine + indol => H2O + L-Tryptophan  (cytosol)
   Genes: NZ_AP017367_1_2715147_2715887 and NZ_AP017367_1_5188923_5187727

7. L-serine hydro-lyase [adding 1-C-(indol-3-yl)glycerol 3-phosphate; L-tryptophan and glyceraldehyde-3-phosphate-forming] (rxn01964_c0), EC 4.2.1.20
   L-Serine + Indoleglycerol phosphate => H2O + L-Tryptophan + Glyceraldehyde3-phosphate  (cytosol)
   Genes: NZ_AP017367_1_2715147_2715887 and NZ_AP017367_1_5188923_5187733

8. Chorismate pyruvate-lyase (amino-accepting) (rxn00727_c0), EC 4.1.3.27
   L-Glutamine + Chorismate => H+ + Pyruvate + L-Glutamate + Anthranilate  (cytosol)
   Genes: NZ_AP017367_1_3964487_3965068 and NZ_AP017367_1_4929096_4927561

Genes: NZ_AP017367_1_2715147_2715887, NZ_AP017367_1_5188923_5187727, NZ_AP017367_1_3964487_3965068, NZ_AP017367_1_4929096_4927561, NZ_AP017367_1_4571124_4570222, NZ_AP017367_1_5188923_5187733, NZ_AP017367_1_3705134_3705919, NZ_AP017367_1_1301433_1300801